Reactions with no subsystem in Escherichia coli (genome 562.50211) (part 2 of 5)
Subsystem of BiGGr 562_50211, a genome-scale metabolic model of Escherichia coli (genome 562.50211). It holds 579 reactions and 250 genes.

116. Glutaredoxin reductase (__Ecoli_panGEMs__GRXR)
   Glutaredoxin (oxidized) + 2 glutathionate(1-) => Glutaredoxin (reduced) + glutathione disulfide(2-)  (cytosol)
   Genes: EGPMNBGA_01601 or EGPMNBGA_03623 or EGPMNBGA_01055 or EGPMNBGA_01797

117. Ribonucleoside-diphosphate reductase (CDP) (glutaredoxin) (__Ecoli_panGEMs__RNDR3b)
   CDP(3-) + Glutaredoxin (reduced) => dCDP(3-) + Glutaredoxin (oxidized) + H2O  (cytosol)
   Genes: (EGPMNBGA_01797 and EGPMNBGA_04795 and EGPMNBGA_04794) or (EGPMNBGA_04795 and EGPMNBGA_04794 and EGPMNBGA_03623) or (EGPMNBGA_04795 and EGPMNBGA_04794 and EGPMNBGA_01601) or (EGPMNBGA_04795 and EGPMNBGA_04794 and EGPMNBGA_01055)

118. Ribonucleoside-diphosphate reductase (UDP) (glutaredoxin) (__Ecoli_panGEMs__RNDR4b)
   Glutaredoxin (reduced) + UDP(3-) => dUDP(3-) + Glutaredoxin (oxidized) + H2O  (cytosol)
   Genes: (EGPMNBGA_01797 and EGPMNBGA_04795 and EGPMNBGA_04794) or (EGPMNBGA_04795 and EGPMNBGA_04794 and EGPMNBGA_03623) or (EGPMNBGA_04795 and EGPMNBGA_04794 and EGPMNBGA_01055) or (EGPMNBGA_04795 and EGPMNBGA_04794 and EGPMNBGA_01601)

119. Phosphoadenylyl-sulfate reductase (glutaredoxin) (__Ecoli_panGEMs__PAPSR2)
   Glutaredoxin (reduced) + 3'-phosphonato-5'-adenylyl sulfate(4-) => Glutaredoxin (oxidized) + 2 hydron + adenosine 3',5'-bismonophosphate(4-) + sulfite  (cytosol)
   Genes: (EGPMNBGA_03623 and EGPMNBGA_04701) or (EGPMNBGA_01797 and EGPMNBGA_04701) or (EGPMNBGA_01601 and EGPMNBGA_04701) or (EGPMNBGA_01055 and EGPMNBGA_04701)

120. CDP-diacylglycerol synthetase (n-C18:1) (__Ecoli_panGEMs__DASYN181)
   CTP(4-) + hydron + 1,2-dioctadec-11-enoyl-sn-glycerol 3-phosphate => CDP-1,2-dioctadec-11-enoylglycerol + diphosphate(3-)  (cytosol)
   Genes: EGPMNBGA_02566

121. CDP-Diacylglycerol pyrophostatase (n-C18:1) (__Ecoli_panGEMs__CDAPPA181)
   CDP-1,2-dioctadec-11-enoylglycerol + H2O => cytidine 5'-monophosphate(2-) + 2 hydron + 1,2-dioctadec-11-enoyl-sn-glycerol 3-phosphate  (cytosol)
   Genes: EGPMNBGA_03257

122. Phosphatidate phosphatase (n-C18:1) (__Ecoli_panGEMs__PAPA181)
   H2O + 1,2-dioctadec-11-enoyl-sn-glycerol 3-phosphate => 1,2-di-[(11Z)-octadecenoyl]glycerol + phosphate  (cytosol)
   Genes: EGPMNBGA_01401

123. Diacylglycerol kinase (n-C18:1) (__Ecoli_panGEMs__DAGK181)
   1,2-di-[(11Z)-octadecenoyl]glycerol + ATP(4-) => ADP(3-) + hydron + 1,2-dioctadec-11-enoyl-sn-glycerol 3-phosphate  (cytosol)
   Genes: EGPMNBGA_03124

124. Enoyl-[acyl-carrier-protein] reductase (NADH) (n-C14:1) (__Ecoli_panGEMs__EAR141x)
   hydron + NADH(2-) + Trans-3-cis-7-myristoleoyl-[acyl-carrier protein] => NAD(1-) + Cis-tetradec-7-enoyl-[acyl-carrier protein] (n-C14:1)  (cytosol)
   Genes: EGPMNBGA_01390

125. Fatty-acyl-ACP hydrolase (__Ecoli_panGEMs__FA141ACPHi)
   H2O + Cis-tetradec-7-enoyl-[acyl-carrier protein] (n-C14:1) => Acyl carrier protein + hydron + myristoleate  (cytosol)
   Genes: EGPMNBGA_02292

126. Enoyl-[acyl-carrier-protein] reductase (NADPH) (n-C18:1) (__Ecoli_panGEMs__EAR181y)
   hydron + NADPH(4-) + Trans-3-cis-11-vacceoyl-[acyl-carrier protein] => NADP(3-) + Cis-octadec-11-enoyl-[acyl-carrier protein] (n-C18:1)  (cytosol)
   Genes: EGPMNBGA_01390

127. 3-oxoacyl-[acyl-carrier-protein] reductase (n-C14:0) (__Ecoli_panGEMs__3OAR140)
   3-Oxotetradecanoyl-[acyl-carrier protein] + hydron + NADPH(4-) <=> (R)-3-Hydroxytetradecanoyl-[acyl-carrier protein] + NADP(3-)  (cytosol)
   Genes: EGPMNBGA_01571

128. UDP-3-O-(3-hydroxymyristoyl)glucosamine acyltransferase (__Ecoli_panGEMs__U23GAAT)
   (R)-3-Hydroxytetradecanoyl-[acyl-carrier protein] + UDP-3-O-[(3R)-3-hydroxytetradecanoyl]-alpha-D-glucosamine(1-) => Acyl carrier protein + hydron + UDP-2,3-bis(3-hydroxytetradecanoyl)glucosamine  (cytosol)
   Genes: EGPMNBGA_02562

129. UDP-sugar hydrolase (__Ecoli_panGEMs__USHD)
   H2O + UDP-2,3-bis(3-hydroxytetradecanoyl)glucosamine => 2 hydron + lipid X(2-) + uridine 5'-monophosphate(2-)  (cytosol)
   Genes: EGPMNBGA_02175

130. CDP-diacylglycerol synthetase (n-C14:0) (__Ecoli_panGEMs__DASYN140)
   CTP(4-) + hydron + 1,2-dimyrsitoylphosphatidate(2-) => CDP-1,2-ditetradecanoylglycerol + diphosphate(3-)  (cytosol)
   Genes: EGPMNBGA_02566

131. Phosphatidylserine syntase (n-C14:0) (__Ecoli_panGEMs__PSSA140)
   CDP-1,2-ditetradecanoylglycerol + L-serine => cytidine 5'-monophosphate(2-) + hydron + Phosphatidylserine (ditetradecanoyl, n-C14:0)  (cytosol)
   Genes: EGPMNBGA_00051

132. Phosphatidylserine decarboxylase (n-C14:0) (__Ecoli_panGEMs__PSD140)
   hydron + Phosphatidylserine (ditetradecanoyl, n-C14:0) => CO2 + Phosphatidylethanolamine (ditetradecanoyl, n-C14:0)  (cytosol)
   Genes: EGPMNBGA_03004

133. CDP-diacylglycerol synthetase (n-C18:0) (__Ecoli_panGEMs__DASYN180)
   CTP(4-) + hydron + 1,2-dioctadecanoyl-sn-glycerol 3-phosphate => CDP-1,2-dioctadecanoylglycerol + diphosphate(3-)  (cytosol)
   Genes: EGPMNBGA_02566

134. Phosphatidylglycerol synthase (n-C18:0) (__Ecoli_panGEMs__PGSA180)
   CDP-1,2-dioctadecanoylglycerol + sn-glycerol 3-phosphate(2-) => cytidine 5'-monophosphate(2-) + hydron + Phosphatidylglycerophosphate (dioctadecanoyl, n-C18:0)  (cytosol)
   Genes: EGPMNBGA_00808

135. Phosphatidylglycerol phosphate phosphatase (n-C18:0) (__Ecoli_panGEMs__PGPP180)
   H2O + Phosphatidylglycerophosphate (dioctadecanoyl, n-C18:0) => Phosphatidylglycerol (dioctadecanoyl, n-C18:0) + phosphate  (cytosol)
   Genes: EGPMNBGA_02278 or EGPMNBGA_01401

136. Lysophospholipase L2 (acyltransferase, 2-acyl-glycerophosphoglycerol, n-C18:0) (__Ecoli_panGEMs__LPLIPAL2ATG180)
   2-Acyl-sn-glycero-3-phosphoglycerol (n-C18:0) + Phosphatidylglycerol (dioctadecanoyl, n-C18:0) => Acyl phosphatidylglycerol (n-C18:0) + sn-glycero-3-phosphoglycerol(1-)  (cytosol)
   Genes: EGPMNBGA_03407

137. Lysophospholipase L2 (acyltransferase, 2-acyl-glycerophosphoethanolamine, n-C18:0) (__Ecoli_panGEMs__LPLIPAL2ATE180)
   2-octadecanoyl-sn-glycero-3-phosphoethanolamine + Phosphatidylglycerol (dioctadecanoyl, n-C18:0) => Acyl phosphatidylglycerol (n-C18:0) + glycerophosphatidylethanolamine  (cytosol)
   Genes: EGPMNBGA_03407

138. CDP-diacylglycerol synthetase (n-C14:1) (__Ecoli_panGEMs__DASYN141)
   CTP(4-) + hydron + 1,2-ditetradec-7-enoyl-sn-glycerol 3-phosphate => CDP-1,2-ditetradec-7-enoylglycerol + diphosphate(3-)  (cytosol)
   Genes: EGPMNBGA_02566

139. CDP-Diacylglycerol pyrophostatase (n-C14:1) (__Ecoli_panGEMs__CDAPPA141)
   CDP-1,2-ditetradec-7-enoylglycerol + H2O => cytidine 5'-monophosphate(2-) + 2 hydron + 1,2-ditetradec-7-enoyl-sn-glycerol 3-phosphate  (cytosol)
   Genes: EGPMNBGA_03257

140. Phosphatidate phosphatase (n-C14:1) (__Ecoli_panGEMs__PAPA141)
   H2O + 1,2-ditetradec-7-enoyl-sn-glycerol 3-phosphate => 1,2-di-(7Z-tetradecenoyl)-sn-glycerol + phosphate  (cytosol)
   Genes: EGPMNBGA_01401

141. Diacylglycerol kinase (n-C14:1) (__Ecoli_panGEMs__DAGK141)
   1,2-di-(7Z-tetradecenoyl)-sn-glycerol + ATP(4-) => ADP(3-) + hydron + 1,2-ditetradec-7-enoyl-sn-glycerol 3-phosphate  (cytosol)
   Genes: EGPMNBGA_03124

142. Enoyl-[acyl-carrier-protein] reductase (NADH) (n-C18:0) (__Ecoli_panGEMs__EAR180x)
   hydron + NADH(2-) + Trans-octadec-2-enoyl-[acyl-carrier protein] => NAD(1-) + Octadecanoyl-ACP (n-C18:0ACP)  (cytosol)
   Genes: EGPMNBGA_01390

143. Acyl-(acyl carrier protein):phosphate acyltransferase (C18:0) (__Ecoli_panGEMs__ACPPAT180)
   hydron + Octadecanoyl-ACP (n-C18:0ACP) + phosphate => Acyl carrier protein + Octadecanoyl-phosphate (n-C18:0)  (cytosol)
   Genes: EGPMNBGA_01570 and EGPMNBGA_01574

144. Acyl-phosphate:glycerol-3-phosphate acyltransferase (C18:0) (__Ecoli_panGEMs__APG3PAT180)
   sn-glycerol 3-phosphate(2-) + Octadecanoyl-phosphate (n-C18:0) => 1-stearoyl-sn-glycero-3-phosphate(2-) + hydron + phosphate  (cytosol)
   Genes: EGPMNBGA_04236

145. Enoyl-[acyl-carrier-protein] reductase (NADPH) (n-C18:0) (__Ecoli_panGEMs__EAR180y)
   hydron + NADPH(4-) + Trans-octadec-2-enoyl-[acyl-carrier protein] => NADP(3-) + Octadecanoyl-ACP (n-C18:0ACP)  (cytosol)
   Genes: EGPMNBGA_01390

146. 3-oxoacyl-[acyl-carrier-protein] reductase (n-C16:0) (__Ecoli_panGEMs__3OAR160)
   3-Oxohexadecanoyl-[acyl-carrier protein] + hydron + NADPH(4-) <=> R-3-hydroxypalmitoyl-[acyl-carrier protein] + NADP(3-)  (cytosol)
   Genes: EGPMNBGA_01571

147. 3-hydroxyacyl-[acyl-carrier-protein] dehydratase (n-C16:0) (__Ecoli_panGEMs__3HAD160)
   R-3-hydroxypalmitoyl-[acyl-carrier protein] => H2O + Trans-Hexadec-2-enoyl-[acyl-carrier protein]  (cytosol)
   Genes: EGPMNBGA_01700 or EGPMNBGA_02561

148. Enoyl-[acyl-carrier-protein] reductase (NADPH) (n-C16:0) (__Ecoli_panGEMs__EAR160y)
   hydron + NADPH(4-) + Trans-Hexadec-2-enoyl-[acyl-carrier protein] => NADP(3-) + Palmitoyl-ACP (n-C16:0ACP)  (cytosol)
   Genes: EGPMNBGA_01390

149. 3-oxoacyl-[acyl-carrier-protein] synthase (n-C18:0) (__Ecoli_panGEMs__3OAS180)
   hydron + Malonyl-[acyl-carrier protein] + Palmitoyl-ACP (n-C16:0ACP) => 3-Oxooctadecanoyl-[acyl-carrier protein] + Acyl carrier protein + CO2  (cytosol)
   Genes: EGPMNBGA_01569 or EGPMNBGA_00284

150. 3-oxoacyl-[acyl-carrier-protein] reductase (n-C18:0) (__Ecoli_panGEMs__3OAR180)
   3-Oxooctadecanoyl-[acyl-carrier protein] + hydron + NADPH(4-) <=> (R)-3-Hydroxyoctadecanoyl-[acyl-carrier protein] + NADP(3-)  (cytosol)
   Genes: EGPMNBGA_01571

151. 3-hydroxyacyl-[acyl-carrier-protein] dehydratase (n-C18:0) (__Ecoli_panGEMs__3HAD180)
   (R)-3-Hydroxyoctadecanoyl-[acyl-carrier protein] => H2O + Trans-octadec-2-enoyl-[acyl-carrier protein]  (cytosol)
   Genes: EGPMNBGA_01700 or EGPMNBGA_02561

152. Biomass reaction (__Ecoli_panGEMs__BIOMASS_Ec_iML1515_core_75p37M)
   0.000223 (6R)-10-formyltetrahydrofolate(2-) [cytosol] + 2.6e-05 di-mu-sulfido-diiron(2+) [cytosol] + 0.000223 3-(all-trans-octaprenyl)benzene-1,2-diol [cytosol] + 0.00026 tetra-mu3-sulfido-tetrairon(2+) [cytosol] + 0.513689 L-alanine [cytosol] + 0.000223 (S)-S-adenosyl-L-methionine [cytosol] + 0.295792 L-argininium(1+) [cytosol] + 0.241055 L-asparagine [cytosol] + 0.241055 L-aspartate(1-) [cytosol] + 75.5522 ATP(4-) [cytosol] + 2e-06 biotinate [cytosol] + 0.005205 calcium(2+) [cytosol] + 0.005205 chloride [cytosol] + 0.000576 coenzyme A(4-) [cytosol] + 2.5e-05 cobalt(2+) [cytosol] + 0.133508 CTP(4-) [cytosol] + 0.000709 copper(2+) [cytosol] + 0.09158 L-cysteine zwitterion [cytosol] + 0.026166 dATP(4-) [cytosol] + 0.027017 dCTP(4-) [cytosol] + 0.027017 dGTP(4-) [cytosol] + 0.026166 dTTP(4-) [cytosol] + 0.000223 FAD [cytosol] + 0.006715 iron(2+) [cytosol] + 0.007808 iron(3+) [cytosol] + 0.26316 L-glutamine [cytosol] + 0.26316 L-glutamate(1-) [cytosol] + 0.612638 glycine [cytosol] + 0.215096 GTP(4-) [cytosol] + 70.0288 H2O [cytosol] + 0.094738 L-histidine zwitterion [cytosol] + 0.290529 L-isoleucine zwitterion [cytosol] + 0.195193 potassium(1+) [cytosol] + 0.019456 (KDO)2-lipid IVA(6-) [extracellular space] + 0.450531 L-leucine zwitterion [cytosol] + 0.343161 L-lysinium(1+) [cytosol] + 0.153686 L-methionine [cytosol] + 0.008675 magnesium(2+) [cytosol] + 0.000223 (6R)-5,10-methylenetetrahydrofolate(2-) [cytosol] + 0.000691 manganese(2+) [cytosol] + 7e-06 molybdate [cytosol] + 0.013894 Two disacharide linked murein units, pentapeptide crosslinked tetrapeptide (A2pm->D-ala) (middle of chain) [periplasm] + 0.001831 NAD(1-) [cytosol] + 0.000447 NADP(3-) [cytosol] + 0.013013 ammonium [cytosol] + 0.000323 nickel(2+) [cytosol] + 0.063814 1,2-dihexadecanoyl-sn-glycero-3-phosphoethanolamine zwitterion [periplasm] + 0.075214 Phosphatidylethanolamine (dihexadec-9enoyl, n-C16:1) [periplasm] + 0.185265 L-phenylalanine zwitterion [cytosol] + 0.000223 ferroheme b(2-) [cytosol] + 0.221055 L-proline [cytosol] + 0.000223 pyridoxal 5'-phosphate(2-) [cytosol] + 0.000223 riboflavin [cytosol] + 0.215792 L-serine [cytosol] + 0.000223 siroheme(8-) [cytosol] + 0.004338 sulfate [cytosol] + 9.8e-05 succinyl-CoA(5-) [cytosol] + 0.000223 (6S)-5,6,7,8-tetrahydrofolate(2-) [cytosol] + 0.000223 thiamine(1+) diphosphate(3-) [cytosol] + 0.253687 L-threonine zwitterion [cytosol] + 0.056843 L-tryptophan zwitterion [cytosol] + 0.137896 L-tyrosine [cytosol] + 5.5e-05 ditrans,polycis-undecaprenyl diphosphate(3-) [cytosol] + 0.144104 UTP(4-) [cytosol] + 0.423162 L-valine zwitterion [cytosol] + 0.000341 zinc(2+) [cytosol] => 75.3772 ADP(3-) [cytosol] + 75.3772 hydron [cytosol] + 75.3732 phosphate [cytosol] + 0.773903 diphosphate(3-) [cytosol]

153. Phosphatidylserine decarboxylase (n-C16:0) (__Ecoli_panGEMs__PSD160)
   hydron + Phosphatidylserine (dihexadecanoyl, n-C16:0) => CO2 + 1,2-dihexadecanoyl-sn-glycero-3-phosphoethanolamine zwitterion  (cytosol)
   Genes: EGPMNBGA_03004

154. Phosphatidylserine decarboxylase (n-C16:1) (__Ecoli_panGEMs__PSD161)
   hydron + Phosphatidylserine (dihexadec-9-enoyl, n-C16:1) => CO2 + Phosphatidylethanolamine (dihexadec-9enoyl, n-C16:1)  (cytosol)
   Genes: EGPMNBGA_03004

155. Cyclopropane fatty acid synthase (Phosphatidylethanolamine, n-C16:0) (__Ecoli_panGEMs__CFAS160E)
   2 (S)-S-adenosyl-L-methionine + Phosphatidylethanolamine (dihexadec-9enoyl, n-C16:1) => 2 S-adenosyl-L-homocysteine zwitterion + Cyclopropane phosphatidylethanolamine (dihexadec-9,10-cyclo-anoyl, n-C16:0 cyclo) + 2 hydron  (cytosol)
   Genes: EGPMNBGA_01047

156. Phosphatidylserine decarboxylase (n-C18:0) (__Ecoli_panGEMs__PSD180)
   hydron + Phosphatidylserine (dioctadecanoyl, n-C18:0) => CO2 + 1,2-distearoylphosphatidylethanolamine zwitterion  (cytosol)
   Genes: EGPMNBGA_03004

157. FAD reductase (__Ecoli_panGEMs__FADRx2)
   FAD + hydron + NADPH(4-) => FADH2(2-) + NADP(3-)  (cytosol)
   Genes: EGPMNBGA_04699 and EGPMNBGA_04700

158. Fe-enterobactin reduction (Fe(III)-unloading) (__Ecoli_panGEMs__FEENTERR1)
   FADH2(2-) + 2 Fe-enterobactin => 2 enterobactin + FAD + 2 iron(2+) + 2 hydron  (cytosol)

159. SUF [2Fe-2S] Synthesis (__Ecoli_panGEMs__S2FE2SS)
   ATP(4-) + FADH2(2-) + 2 iron(2+) + H2O + SufBCD scaffold complex + 2 SufSE with bound sulfur => ADP(3-) + FAD + 7 hydron + phosphate + SufBCD with bound [2Fe-2S] cluster + 2 SufSE sulfur acceptor complex  (cytosol)
   Genes: EGPMNBGA_01028 and EGPMNBGA_01025 and EGPMNBGA_01027 and EGPMNBGA_01026 and EGPMNBGA_01029

160. SUF [2Fe-2S] Transfer (__Ecoli_panGEMs__S2FE2ST)
   4 hydron + SufBCD with bound [2Fe-2S] cluster => di-mu-sulfido-diiron(2+) + SufBCD scaffold complex  (cytosol)
   Genes: EGPMNBGA_01026 and EGPMNBGA_01027 and EGPMNBGA_01024 and EGPMNBGA_01025

161. Biotin synthase (__Ecoli_panGEMs__BTS5)
   di-mu-sulfido-diiron(2+) + (S)-S-adenosyl-L-methionine + (4R,5S)-dethiobiotin(1-) => [2Fe-1S] desulfurated iron-sulfur cluster + biotinate + 5'-deoxyadenosine + hydron + L-methionine  (cytosol)
   Genes: EGPMNBGA_01875

162. SUF [2Fe-2S] regeneration (__Ecoli_panGEMs__S2FE2SR)
   [2Fe-1S] desulfurated iron-sulfur cluster + ATP(4-) + H2O + SufBCD scaffold complex + SufSE with bound sulfur => ADP(3-) + 5 hydron + phosphate + SufBCD with bound [2Fe-2S] cluster + SufSE sulfur acceptor complex  (cytosol)
   Genes: EGPMNBGA_01028 and EGPMNBGA_01029 and EGPMNBGA_01026 and EGPMNBGA_01027 and EGPMNBGA_01025

163. SUF [2Fe-2S] Synthesis II (__Ecoli_panGEMs__S2FE2SS2)
   ATP(4-) + FADH2(2-) + 2 iron(2+) + H2O + SufBCD with bound [2Fe-2S] cluster + 2 SufSE with bound sulfur => ADP(3-) + FAD + 7 hydron + phosphate + SufBCD with two bound [2Fe-2S] clusters + 2 SufSE sulfur acceptor complex  (cytosol)
   Genes: EGPMNBGA_01028 and EGPMNBGA_01025 and EGPMNBGA_01027 and EGPMNBGA_01026 and EGPMNBGA_01029

164. SUF [4Fe-4S] Reduction (__Ecoli_panGEMs__S4FE4SR)
   FADH2(2-) + 2 hydron + SufBCD with two bound [2Fe-2S] clusters => FAD + SufBCD with bound [4Fe-4S] cluster  (cytosol)
   Genes: EGPMNBGA_01026 and EGPMNBGA_01027 and EGPMNBGA_01025

165. SUF [4Fe-4S] Transfer (__Ecoli_panGEMs__S4FE4ST)
   4 hydron + SufBCD with bound [4Fe-4S] cluster => tetra-mu3-sulfido-tetrairon(2+) + SufBCD scaffold complex  (cytosol)
   Genes: EGPMNBGA_01026 and EGPMNBGA_01027 and EGPMNBGA_01024 and EGPMNBGA_01025

166. Lipoate synthase (__Ecoli_panGEMs__LIPOS)
   tetra-mu3-sulfido-tetrairon(2+) + 2 (S)-S-adenosyl-L-methionine + hydron + NAD(1-) + Octanoate (protein bound) => di-mu-sulfido-diiron(2+) + 2 5'-deoxyadenosine + 2 iron(2+) + Lipoate (protein bound) + 2 L-methionine + NADH(2-)  (cytosol)
   Genes: EGPMNBGA_02101

167. ISC [2Fe-2S] Synthesis (__Ecoli_panGEMs__I2FE2SS)
   FADH2(2-) + 2 iron(2+) + 2 IscS with bound sulfur + IscU scaffold protein => FAD + 6 hydron + 2 IscS sulfur acceptor protein + IscU with bound [2Fe-2S] cluster  (cytosol)
   Genes: EGPMNBGA_00106 and EGPMNBGA_00107

168. ISC Cysteine desulfuration (__Ecoli_panGEMs__ICYSDS)
   L-cysteine zwitterion + IscS sulfur acceptor protein => L-alanine + IscS with bound sulfur  (cytosol)
   Genes: EGPMNBGA_00106

169. MoaD sulfuration (nadh, assumed) (__Ecoli_panGEMs__MOADSUx)
   IscS with bound sulfur + MoaD Protein with bound AMP + NADH(2-) => adenosine 5'-monophosphate(2-) + IscS sulfur acceptor protein + MoaD Protein with thiocarboxylate + NAD(1-)  (cytosol)
   Genes: EGPMNBGA_01866 and EGPMNBGA_00106

170. Molybdopterin synthase (__Ecoli_panGEMs__MPTS)
   Cyclic pyranopterin monophosphate + copper(2+) + 2 MoaD Protein with thiocarboxylate => 5 hydron + 2 MoaD Protein with carboxylate + Molybdopterin  (cytosol)
   Genes: EGPMNBGA_01865 and EGPMNBGA_01866

171. Molybdopterin synthase sulfurylase (__Ecoli_panGEMs__MPTSS)
   ATP(4-) + hydron + MoaD Protein with carboxylate => MoaD Protein with bound AMP + diphosphate(3-)  (cytosol)
   Genes: EGPMNBGA_01823

172. Molybdopterin adenylyltransferase (__Ecoli_panGEMs__MPTAT)
   ATP(4-) + hydron + Molybdopterin => Adenylated molybdopterin + diphosphate(3-)  (cytosol)
   Genes: EGPMNBGA_02724

173. Bis-molybdenum cofactor synthase (__Ecoli_panGEMs__BMOCOS)
   Molybdenum cofactor + Adenylated molybdopterin => adenosine 5'-monophosphate(2-) + Bis-molybdenum cofactor + copper(2+)  (cytosol)
   Genes: EGPMNBGA_01822

174. Bis-molybdopterin guanine dinucleotide synthase (single GDP) (__Ecoli_panGEMs__BMOGDS1)
   Bis-molybdenum cofactor + GTP(4-) + hydron => Bis-molybdopterin mono-guanine dinucleotide + diphosphate(3-)  (cytosol)
   Genes: EGPMNBGA_03358 or (EGPMNBGA_03358 and EGPMNBGA_03359)

175. Bis-molybdopterin guanine dinucleotide synthase (__Ecoli_panGEMs__BMOGDS2)
   Bis-molybdopterin mono-guanine dinucleotide + GTP(4-) + hydron => Bis-molybdopterin guanine dinucleotide + diphosphate(3-)  (cytosol)
   Genes: (EGPMNBGA_03358 and EGPMNBGA_03359) or EGPMNBGA_03358

176. Tungsten bispterin cofactor synthase (__Ecoli_panGEMs__BWCOS)
   Adenylated molybdopterin + Tungsten binding cofactor => adenosine 5'-monophosphate(2-) + Tungsten bispterin cofactor + copper(2+)  (cytosol)
   Genes: EGPMNBGA_01822

177. Tungsten bispterin guanine dinucleotide synthase (single GDP) (__Ecoli_panGEMs__BWCOGDS1)
   Tungsten bispterin cofactor + GTP(4-) + hydron => Tungsten bispterin cofactor mono-guanine dinucleotide + diphosphate(3-)  (cytosol)
   Genes: (EGPMNBGA_03358 and EGPMNBGA_03359) or EGPMNBGA_03358

178. Tungsten bispterin guanine dinucleotide synthase (__Ecoli_panGEMs__BWCOGDS2)
   Tungsten bispterin cofactor mono-guanine dinucleotide + GTP(4-) + hydron => Tungsten bispterin cofactor guanine dinucleotide + diphosphate(3-)  (cytosol)
   Genes: (EGPMNBGA_03358 and EGPMNBGA_03359) or EGPMNBGA_03358

179. Tungsten pterin cofactor synthase (__Ecoli_panGEMs__WCOS)
   2 hydron + Adenylated molybdopterin + tungstate => adenosine 5'-monophosphate(2-) + copper(2+) + H2O + Tungsten binding cofactor  (cytosol)
   Genes: EGPMNBGA_01822

180. Molybdenum cofactor synthase (__Ecoli_panGEMs__MOCOS)
   2 hydron + molybdate + Adenylated molybdopterin => adenosine 5'-monophosphate(2-) + copper(2+) + H2O + Molybdenum cofactor  (cytosol)
   Genes: EGPMNBGA_01822

181. Molybdopterin guanine dinucleotide synthase (__Ecoli_panGEMs__MOGDS)
   GTP(4-) + hydron + Molybdenum cofactor => Molybdopterin guanine dinucleotide + diphosphate(3-)  (cytosol)
   Genes: (EGPMNBGA_03358 and EGPMNBGA_03359) or EGPMNBGA_03358

182. Molybdopterin cytidine dinucleotide synthase (__Ecoli_panGEMs__MOCDS)
   CTP(4-) + hydron + Molybdenum cofactor => Molybdopterin cytosine dinucleotide + diphosphate(3-)  (cytosol)
   Genes: EGPMNBGA_04578

183. Enoyl-[acyl-carrier-protein] reductase (NADH) (n-C14:0) (__Ecoli_panGEMs__EAR140x)
   hydron + NADH(2-) + Trans-Tetradec-2-enoyl-[acyl-carrier protein] => Myristoyl-ACP (n-C14:0ACP) + NAD(1-)  (cytosol)
   Genes: EGPMNBGA_01390

184. Endotoxin Synthesis (myristoyl transferase) (__Ecoli_panGEMs__EDTXS4)
   KDO(2)-lipid IV(A) with palmitoleoyl + Myristoyl-ACP (n-C14:0ACP) => Acyl carrier protein + Cold adapted KDO(2)-lipid (A)  (cytosol)
   Genes: EGPMNBGA_00861

185. Glycerol-3-phosphate acyltransferase (C14:0) (__Ecoli_panGEMs__G3PAT140)
   sn-glycerol 3-phosphate(2-) + Myristoyl-ACP (n-C14:0ACP) => 1-tetradecanoyl-sn-glycerol 3-phosphate + Acyl carrier protein  (cytosol)
   Genes: EGPMNBGA_01570 and EGPMNBGA_03125

186. 1-tetradecanoyl-sn-glycerol 3-phosphate O-acyltransferase (n-C14:0) (__Ecoli_panGEMs__AGPAT140)
   1-tetradecanoyl-sn-glycerol 3-phosphate + Myristoyl-ACP (n-C14:0ACP) => Acyl carrier protein + 1,2-dimyrsitoylphosphatidate(2-)  (cytosol)
   Genes: EGPMNBGA_04285

187. 3-oxoacyl-[acyl-carrier-protein] synthase (n-C16:0) (__Ecoli_panGEMs__3OAS160)
   hydron + Malonyl-[acyl-carrier protein] + Myristoyl-ACP (n-C14:0ACP) => 3-Oxohexadecanoyl-[acyl-carrier protein] + Acyl carrier protein + CO2  (cytosol)
   Genes: EGPMNBGA_00284 or EGPMNBGA_01569

188. Fatty-acyl-ACP hydrolase (__Ecoli_panGEMs__FA140ACPHi)
   H2O + Myristoyl-ACP (n-C14:0ACP) => Acyl carrier protein + hydron + tetradecanoate  (cytosol)
   Genes: EGPMNBGA_02292

189. Enoyl-[acyl-carrier-protein] reductase (NADPH) (n-C16:1) (__Ecoli_panGEMs__EAR161y)
   hydron + NADPH(4-) + Trans-3-cis-9-palmitoleoyl-[acyl-carrier protein] => Cis-hexadec-9-enoyl-[acyl-carrier protein] (n-C16:1) + NADP(3-)  (cytosol)
   Genes: EGPMNBGA_01390

190. Glycerol-3-phosphate acyltransferase (C16:1) (__Ecoli_panGEMs__G3PAT161)
   sn-glycerol 3-phosphate(2-) + Cis-hexadec-9-enoyl-[acyl-carrier protein] (n-C16:1) => 1-hexadec-9-enoyl-sn-glycerol 3-phosphate + Acyl carrier protein  (cytosol)
   Genes: EGPMNBGA_01570 and EGPMNBGA_03125

191. 1-hexadec-7-enoyl-sn-glycerol 3-phosphate O-acyltransferase (n-C16:1) (__Ecoli_panGEMs__AGPAT161)
   1-hexadec-9-enoyl-sn-glycerol 3-phosphate + Cis-hexadec-9-enoyl-[acyl-carrier protein] (n-C16:1) => Acyl carrier protein + 1,2-dihexadec-9-enoyl-sn-glycerol 3-phosphate  (cytosol)
   Genes: EGPMNBGA_04285

192. Fatty-acyl-ACP hydrolase (__Ecoli_panGEMs__FA161ACPHi)
   H2O + Cis-hexadec-9-enoyl-[acyl-carrier protein] (n-C16:1) => Acyl carrier protein + hydron + palmitoleate  (cytosol)
   Genes: EGPMNBGA_02292

193. 3-oxoacyl-[acyl-carrier-protein] synthase (n-C14:0) (__Ecoli_panGEMs__3OAS140)
   Dodecanoyl-ACP (n-C12:0ACP) + hydron + Malonyl-[acyl-carrier protein] => 3-Oxotetradecanoyl-[acyl-carrier protein] + Acyl carrier protein + CO2  (cytosol)
   Genes: EGPMNBGA_00284 or EGPMNBGA_01569

194. Enoyl-[acyl-carrier-protein] reductase (NADPH) (n-C10:0) (__Ecoli_panGEMs__EAR100y)
   hydron + NADPH(4-) + Trans-Dec-2-enoyl-[acyl-carrier protein] => Decanoyl-ACP (n-C10:0ACP) + NADP(3-)  (cytosol)
   Genes: EGPMNBGA_01390

195. Fatty-acyl-ACP hydrolase (__Ecoli_panGEMs__FA100ACPHi)
   Decanoyl-ACP (n-C10:0ACP) + H2O => Acyl carrier protein + decanoate + hydron  (cytosol)
   Genes: EGPMNBGA_02292

196. Enoyl-[acyl-carrier-protein] reductase (NADH) (n-C12:1) (__Ecoli_panGEMs__EAR121x)
   hydron + NADH(2-) + Trans-3-cis-5-dodecenoyl-[acyl-carrier protein] => Cis-dodec-5-enoyl-[acyl-carrier protein] (n-C12:1) + NAD(1-)  (cytosol)
   Genes: EGPMNBGA_01390

197. Sirohydrochlorin dehydrogenase (NAD) (__Ecoli_panGEMs__SHCHD2)
   precorrin-2(7-) + NAD(1-) => hydron + NADH(2-) + Sirohydrochlorin  (cytosol)
   Genes: EGPMNBGA_03886

198. Phosphatidylserine decarboxylase (n-C14:1) (__Ecoli_panGEMs__PSD141)
   hydron + Phosphatidylserine (ditetradec-7-enoyl, n-C14:1) => CO2 + Phosphatidylethanolamine (ditetradec-7-enoyl, n-C14:1)  (cytosol)
   Genes: EGPMNBGA_03004

199. Enoyl-[acyl-carrier-protein] reductase (NADH) (n-C10:0) (__Ecoli_panGEMs__EAR100x)
   hydron + NADH(2-) + Trans-Dec-2-enoyl-[acyl-carrier protein] => Decanoyl-ACP (n-C10:0ACP) + NAD(1-)  (cytosol)
   Genes: EGPMNBGA_01390

200. 4-amino-2-methyl-5-phosphomethylpyrimidine synthetase (__Ecoli_panGEMs__AMPMS2)
   5-amino-1-(5-phospho-D-ribosyl)imidazole + H2O + NAD(1-) => 4-amino-2-methyl-5-phosphonatooxymethylpyrimidine(2-) + 2 formate + 3 hydron + NADH(2-)  (cytosol)
   Genes: EGPMNBGA_03176

201. Enoyl-[acyl-carrier-protein] reductase (NADH) (n-C12:0) (__Ecoli_panGEMs__EAR120x)
   hydron + NADH(2-) + Trans-Dodec-2-enoyl-[acyl-carrier protein] => Dodecanoyl-ACP (n-C12:0ACP) + NAD(1-)  (cytosol)
   Genes: EGPMNBGA_01390

202. Glycerol-3-phosphate acyltransferase (C12:0) (__Ecoli_panGEMs__G3PAT120)
   Dodecanoyl-ACP (n-C12:0ACP) + sn-glycerol 3-phosphate(2-) => 1-lauroyl-sn-glycerol 3-phosphate(2-) + Acyl carrier protein  (cytosol)
   Genes: EGPMNBGA_01570 and EGPMNBGA_03125

203. Fatty-acyl-ACP hydrolase (__Ecoli_panGEMs__FA120ACPHi)
   Dodecanoyl-ACP (n-C12:0ACP) + H2O => Acyl carrier protein + dodecanoate + hydron  (cytosol)
   Genes: EGPMNBGA_02292

204. 2-acyl-glycerophospho-ethanolamine acyltransferase (n-C12:0) (__Ecoli_panGEMs__2AGPEAT120)
   2-Acyl-sn-glycero-3-phosphoethanolamine (n-C12:0) + ATP(4-) + dodecanoate => adenosine 5'-monophosphate(2-) + Phosphatidylethanolamine (didodecanoyl, n-C12:0) + diphosphate(3-)  (cytosol)
   Genes: EGPMNBGA_04601

205. 2-acyl-glycerophospho-glycerol acyltransferase (n-C12:0) (__Ecoli_panGEMs__2AGPGAT120)
   2-Acyl-sn-glycero-3-phosphoglycerol (n-C12:0) + ATP(4-) + dodecanoate => adenosine 5'-monophosphate(2-) + Phosphatidylglycerol (didodecanoyl, n-C12:0) + diphosphate(3-)  (cytosol)
   Genes: EGPMNBGA_04601

206. Enoyl-[acyl-carrier-protein] reductase (NADH) (n-C16:0) (__Ecoli_panGEMs__EAR160x)
   hydron + NADH(2-) + Trans-Hexadec-2-enoyl-[acyl-carrier protein] => NAD(1-) + Palmitoyl-ACP (n-C16:0ACP)  (cytosol)
   Genes: EGPMNBGA_01390

207. Fatty-acyl-ACP hydrolase (__Ecoli_panGEMs__FA160ACPHi)
   H2O + Palmitoyl-ACP (n-C16:0ACP) => Acyl carrier protein + hydron + hexadecanoate  (cytosol)
   Genes: EGPMNBGA_02292

208. Enoyl-[acyl-carrier-protein] reductase (NADPH) (n-C14:0) (__Ecoli_panGEMs__EAR140y)
   hydron + NADPH(4-) + Trans-Tetradec-2-enoyl-[acyl-carrier protein] => Myristoyl-ACP (n-C14:0ACP) + NADP(3-)  (cytosol)
   Genes: EGPMNBGA_01390

209. Acyl-(acyl carrier protein):phosphate acyltransferase (C14:0) (__Ecoli_panGEMs__ACPPAT140)
   hydron + Myristoyl-ACP (n-C14:0ACP) + phosphate => Acyl carrier protein + Tetradecanoyl-phosphate (n-C14:0)  (cytosol)
   Genes: EGPMNBGA_01570 and EGPMNBGA_01574

210. Acyl-phosphate:glycerol-3-phosphate acyltransferase (C14:0) (__Ecoli_panGEMs__APG3PAT140)
   sn-glycerol 3-phosphate(2-) + Tetradecanoyl-phosphate (n-C14:0) => 1-tetradecanoyl-sn-glycerol 3-phosphate + hydron + phosphate  (cytosol)
   Genes: EGPMNBGA_04236

211. Phosphatidylserine decarboxylase (n-C12:0) (__Ecoli_panGEMs__PSD120)
   hydron + Phosphatidylserine (didodecanoyl, n-C12:0) => CO2 + Phosphatidylethanolamine (didodecanoyl, n-C12:0)  (cytosol)
   Genes: EGPMNBGA_03004

212. Enoyl-[acyl-carrier-protein] reductase (NADH) (n-C4:0) (__Ecoli_panGEMs__EAR40x)
   But-2-enoyl-[acyl-carrier protein] + hydron + NADH(2-) => Butyryl-ACP (n-C4:0ACP) + NAD(1-)  (cytosol)
   Genes: EGPMNBGA_01390

213. glyceraldehyde-3-phosphate dehydrogenase (GAPD:2)
   glyceraldehyde 3-phosphate(2-) + NAD(1-) + phosphate <=> 3-phosphonato-D-glyceroyl phosphate(4-) + hydron + NADH(2-)  (cytosol)
   Genes: EGPMNBGA_01305

214. Phosphatidylserine decarboxylase (n-C18:1) (__Ecoli_panGEMs__PSD181)
   hydron + Phosphatidylserine (dioctadec-11-enoyl, n-C18:1) => CO2 + Phosphatidylethanolamine (dioctadec-11-enoyl, n-C18:1)  (cytosol)
   Genes: EGPMNBGA_03004

215. Cyclopropane fatty acid synthase (Phosphatidylethanolamine, n-C18:0) (__Ecoli_panGEMs__CFAS180E)
   2 (S)-S-adenosyl-L-methionine + Phosphatidylethanolamine (dioctadec-11-enoyl, n-C18:1) => 2 S-adenosyl-L-homocysteine zwitterion + Cyclopropane phosphatidylethanolamine (dioctadec-11,12-cyclo-anoyl, n-C18:0 cyclo) + 2 hydron  (cytosol)
   Genes: EGPMNBGA_01047

216. Enoyl-[acyl-carrier-protein] reductase (NADH) (n-C6:0) (__Ecoli_panGEMs__EAR60x)
   hydron + NADH(2-) + Trans-Hex-2-enoyl-[acyl-carrier protein] => Hexanoyl-ACP (n-C6:0ACP) + NAD(1-)  (cytosol)
   Genes: EGPMNBGA_01390

217. 2-dehydro-3-deoxy-D-gluconate:NAD+ 5-oxidoreductase (__Ecoli_panGEMs__R01542)
   2-dehydro-3-deoxy-D-gluconate + NAD(1-) => Ecoli_panGEMs__C04349 + hydron + NADH(2-)  (cytosol)
   Genes: EGPMNBGA_02953

218. Enoyl-[acyl-carrier-protein] reductase (NADH) (n-C8:0) (__Ecoli_panGEMs__EAR80x)
   hydron + NADH(2-) + Trans-Oct-2-enoyl-[acyl-carrier protein] => NAD(1-) + Octanoyl-ACP (n-C8:0ACP)  (cytosol)
   Genes: EGPMNBGA_01390

219. Lipoyl(octanoyl) transferase (__Ecoli_panGEMs__LIPOCT)
   hydron + Octanoyl-ACP (n-C8:0ACP) => Acyl carrier protein + Octanoate (protein bound)  (cytosol)
   Genes: EGPMNBGA_02099

220. Gamma-hydroxybutyrate dehydrogenase (NADH) (__Ecoli_panGEMs__GHBDHx)
   hydron + NADH(2-) + 4-oxobutanoate <=> Gamma-hydroxybutyrate + NAD(1-)  (cytosol)
   Genes: GAP

221. NADH peroxidase (NADHPO), EC 1.11.1.1
   hydrogen peroxide + hydron + NADH(2-) => 2 H2O + NAD(1-)  (cytosol)
   Genes: EGPMNBGA_02121 and EGPMNBGA_02122

222. Pyruvate synthase (__Ecoli_panGEMs__POR5)
   coenzyme A(4-) + 2 Flavodoxin semi oxidized + pyruvate <=> acetyl-CoA(4-) + CO2 + 2 Flavodoxin reduced + hydron  (cytosol)
   Genes: (EGPMNBGA_01326 and EGPMNBGA_02055) or (EGPMNBGA_01326 and EGPMNBGA_04560)

223. 2C-methyl-D-erythritol 2,4 cyclodiphosphate dehydratase (__Ecoli_panGEMs__MECDPDH5)
   2-C-methyl-D-erythritol 2,4-cyclic diphosphate(2-) + 2 Flavodoxin reduced + hydron => 2 Flavodoxin semi oxidized + (2E)-4-hydroxy-3-methylbut-2-enyl diphosphate(3-) + H2O  (cytosol)
   Genes: (EGPMNBGA_00121 and EGPMNBGA_04560) or (EGPMNBGA_00121 and EGPMNBGA_02055)

224. Flavodoxin reductase (NADPH) (__Ecoli_panGEMs__FLDR2)
   2 Flavodoxin semi oxidized + NADPH(4-) => 2 Flavodoxin reduced + hydron + NADP(3-)  (cytosol)
   Genes: (EGPMNBGA_03251 and EGPMNBGA_04560) or (EGPMNBGA_03251 and EGPMNBGA_02055)

225. Ribonucleoside-triphosphate reductase (ATP) (flavodoxin) (__Ecoli_panGEMs__RNTR1c2)
   ATP(4-) + 2 Flavodoxin reduced + 2 hydron => dATP(4-) + 2 Flavodoxin semi oxidized + H2O  (cytosol)
   Genes: (EGPMNBGA_03251 and EGPMNBGA_02055 and EGPMNBGA_02921 and EGPMNBGA_02922) or (EGPMNBGA_03251 and EGPMNBGA_04560 and EGPMNBGA_02921 and EGPMNBGA_02922) or (EGPMNBGA_02055 and EGPMNBGA_02921) or (EGPMNBGA_04560 and EGPMNBGA_02921)

226. Ribonucleoside-triphosphate reductase (GTP) (flavodoxin) (__Ecoli_panGEMs__RNTR2c2)
   2 Flavodoxin reduced + GTP(4-) + 2 hydron => dGTP(4-) + 2 Flavodoxin semi oxidized + H2O  (cytosol)
   Genes: (EGPMNBGA_03251 and EGPMNBGA_04560 and EGPMNBGA_02921 and EGPMNBGA_02922) or (EGPMNBGA_04560 and EGPMNBGA_02921) or (EGPMNBGA_03251 and EGPMNBGA_02055 and EGPMNBGA_02921 and EGPMNBGA_02922) or (EGPMNBGA_02055 and EGPMNBGA_02921)